bigg_universe (cdanielmachado/carveme): 4 hydroxyphenylacetate catabolism
Organism: an organism or community that the file does not name
11 reactions.
The model file names no subsystems; reactions are grouped by the subsystem or pathway that their identifiers have in BiGG, VMH, KEGG or MetaCyc, so a group may be only a fragment of its pathway.

1. 4 hydroxyphenylacetate 3 monooxygenase FADH2 (4HOXPACMOF), EC 1.14.14.9
   4-Hydroxyphenylacetate + FADH2 + O2 <-> 3-4-Dihydroxyphenylacetate + FAD + H2O  (cytosol)
   MetaNetX MNXR95018

2. 3 4 dihydroxyphenylacetate 2 3 dioxygenase (DHPDO), EC 1.13.11.15
   3-4-Dihydroxyphenylacetate + O2 <-> 2-Hydroxy-5-carboxymethylmuconate-Semialdehyde + H+  (cytosol)
   Rhea 15633, 15634; KEGG R03303; MetaNetX MNXR94835

3. 3 4 dihydroxyphenylacetate 2 3 dioxygenase (34DHPACDO), EC 1.13.11.15
   3-4-Dihydroxyphenylacetate + O2 <-> 2-Hydroxy-5-carboxymethylmuconate-Semialdehyde + H+  (cytosol)
   Rhea 15633, 15634; KEGG R03303; MetaNetX MNXR94835

4. 4 carboxy 2 hydroxymuconate 6 semialdehyde dehydrogenase (CMCMSAD), EC 1.1.1.312, 1.2.1.60
   2-Hydroxy-5-carboxymethylmuconate-Semialdehyde + H2O + NAD+ <-> 5-Carboxymethyl-2-hydroxymuconate + 2 H+ + NADH  (cytosol)
   Rhea 15681, 15682; KEGG R04418; MetaNetX MNXR94997

5. 5 carboxymethyl 2 hydroxymuconate delta isomerase (CMHMI), EC 5.3.3.10
   5-Carboxymethyl-2-hydroxymuconate <-> 5-Carboxy-2-oxohept-3-enedioate  (cytosol)
   KEGG R04379; MetaNetX MNXR142618

6. 5 carboxy 2 oxohept 3 enedioate decarboxylation (OPTCCL)
   5-Carboxy-2-oxohept-3-enedioate + H+ <-> 2-Hydroxyhepta-2-4-dienedioate + CO2  (cytosol)
   MetaNetX MNXR142617

7. 2hh24dd hydratase (2HH24DDH)
   2-Hydroxyhepta-2-4-dienedioate + H2O <-> 4-Hydroxy-2-ketopimelate  (cytosol)
   MetaNetX MNXR94799

8. 4h2kpi Lyase (4H2KPILY), EC 4.1.2.52
   4-Hydroxy-2-ketopimelate <-> Pyruvate + Succinic semialdehyde  (cytosol)
   Rhea 25788, 25789; KEGG R01645; MetaNetX MNXR95000

9. 4 hydroxyphenylacetate 3 monooxygenase nadh (HPA3MO), EC 1.14.14.9
   4-Hydroxyphenylacetate + H+ + NADH + O2 <-> 3-4-Dihydroxyphenylacetate + H2O + NAD+  (cytosol)
   MetaNetX MNXR95019

10. 4 hydroxyphenylacetate 3 monooxygenase FADH2 (4HOXPACMOF_1), EC 1.14.14.9
   4 Hydroxyphenylacetic acid C8H8O3 + FADH2 + O2 <-> 3-4-Dihydroxyphenylacetate + FAD + H2O  (cytosol)
   Rhea 30595, 30596; MetaNetX MNXR137946

11. 4 hydroxyphenylacetate 3 monooxygenase nadh (4HOXPACMON), EC 1.14.14.9
   4 Hydroxyphenylacetic acid C8H8O3 + H+ + NADH + O2 <-> 3-4-Dihydroxyphenylacetate + H2O + NAD+  (cytosol)
   Rhea 16681, 16682; KEGG R02698; MetaNetX MNXR137947